Carbon metabolism - Agrobacterium tumefaciens Ach5
KEGG pathway atf01200
Organism: Agrobacterium tumefaciens Ach5 (Prokaryotes > Bacteria > Alphaproteobacteria > Agrobacterium)
The steps and any description are KEGG's general ones. This genome's genes are matched to them by orthology.
Class: Pathway map

[Pentose phosphate pathway (Pentose phosphate cycle) (module M00004, complete in this genome)]
(1) beta-D-Glucose 6-phosphate => D-Glucono-1,5-lactone 6-phosphate. beta-D-Glucose 6-phosphate + NADP+ <=> D-Glucono-1,5-lactone 6-phosphate + NADPH + H+ (R02736, EC 1.1.1.363, 1.1.1.49). Catalysed by glucose-6-phosphate 1-dehydrogenase: zwf (Ach5_05240), Ach5_28590. Alternatively: beta-D-Glucose 6-phosphate + NAD+ <=> D-Glucono-1,5-lactone 6-phosphate + NADH + H+ (R10907, EC 1.1.1.363). Catalysed by glucose-6-phosphate 1-dehydrogenase: zwf, Ach5_28590.
(2) D-Glucono-1,5-lactone 6-phosphate => 6-Phospho-D-gluconate. D-Glucono-1,5-lactone 6-phosphate + H2O <=> 6-Phospho-D-gluconate (R02035, EC 3.1.1.31). Catalysed by 6-phosphogluconolactonase: pgl (Ach5_05230).
(3) 6-Phospho-D-gluconate => D-Ribulose 5-phosphate. 6-Phospho-D-gluconate + NADP+ <=> D-Ribulose 5-phosphate + CO2 + NADPH + H+ (R01528, EC 1.1.1.44). Catalysed by 6-phosphogluconate dehydrogenase: gntZ (Ach5_14750), Ach5_28600. Alternatively: 6-Phospho-D-gluconate + NAD+ <=> D-Ribulose 5-phosphate + CO2 + NADH + H+ (R10221, EC 1.1.1.343). Catalysed by 6-phosphogluconate dehydrogenase: gntZ, Ach5_28600.
(4) D-Ribulose 5-phosphate <=> D-Xylulose 5-phosphate (R01529, EC 5.1.3.1). Catalysed by ribulose-phosphate 3-epimerase: rpe (Ach5_17580).
(5) From the product of step 3: D-Ribulose 5-phosphate <=> D-Ribose 5-phosphate. D-Ribose 5-phosphate <=> D-Ribulose 5-phosphate (R01056, EC 5.3.1.6). Catalysed by ribose 5-phosphate isomerase A: rpiA (Ach5_15450).
(6) D-Ribose 5-phosphate + D-Xylulose 5-phosphate <=> Sedoheptulose 7-phosphate + D-Glyceraldehyde 3-phosphate. Sedoheptulose 7-phosphate + D-Glyceraldehyde 3-phosphate <=> D-Ribose 5-phosphate + D-Xylulose 5-phosphate (R01641, EC 2.2.1.1). Catalysed by transketolase: tktA (Ach5_35250).
(7) Sedoheptulose 7-phosphate + D-Glyceraldehyde 3-phosphate <=> D-Erythrose 4-phosphate + D-Fructose 6-phosphate (R08575, EC 2.2.1.2). Catalysed by transaldolase: talB (Ach5_41620).
(8) D-Erythrose 4-phosphate + D-Xylulose 5-phosphate <=> D-Fructose 6-phosphate + D-Glyceraldehyde 3-phosphate. D-Fructose 6-phosphate + D-Glyceraldehyde 3-phosphate <=> D-Erythrose 4-phosphate + D-Xylulose 5-phosphate (R01067, EC 2.2.1.1). Catalysed by transketolase: tktA.
(9) D-Fructose 6-phosphate <=> alpha-D-Glucose 6-phosphate. alpha-D-Glucose 6-phosphate <=> D-Fructose 6-phosphate (R13199, EC 5.3.1.9). Catalysed by glucose-6-phosphate isomerase: pgi (Ach5_03770).
(10) alpha-D-Glucose 6-phosphate <=> beta-D-Glucose 6-phosphate (R02739, EC 5.3.1.9). Catalysed by glucose-6-phosphate isomerase: pgi.

[Citrate cycle (TCA cycle, Krebs cycle) (module M00009, complete in this genome)]
(1) Acetyl-CoA + Oxaloacetate <=> Citrate. Citrate + CoA <=> Acetyl-CoA + H2O + Oxaloacetate (R00351, EC 2.3.3.1). Catalysed by citrate synthase: cisY (Ach5_12880).
(2) Citrate => Isocitrate. Citrate <=> cis-Aconitate + H2O (R01325, EC 4.2.1.3). Catalysed by aconitate hydratase 2 / 2-methylisocitrate dehydratase: acnB (Ach5_40300); aconitate hydratase A / 2-methylisocitrate dehydratase: acnA (Ach5_25710). Then: Isocitrate <=> cis-Aconitate + H2O (R01900, EC 4.2.1.3). Catalysed by aconitate hydratase 2 / 2-methylisocitrate dehydratase: acnB; aconitate hydratase A / 2-methylisocitrate dehydratase: acnA. Alternatively: Citrate <=> Isocitrate (R01324, EC 4.2.1.3). Catalysed by aconitate hydratase 2 / 2-methylisocitrate dehydratase: acnB; aconitate hydratase A / 2-methylisocitrate dehydratase: acnA.
(3) Isocitrate => 2-Oxoglutarate. Isocitrate + NADP+ <=> Oxalosuccinate + NADPH + H+ (R01899, EC 1.1.1.42). Catalysed by isocitrate dehydrogenase: icdA (Ach5_17910). Then: Oxalosuccinate <=> 2-Oxoglutarate + CO2 (R00268, EC 1.1.1.42). Catalysed by isocitrate dehydrogenase: icdA. Alternatively: Isocitrate + NADP+ <=> 2-Oxoglutarate + CO2 + NADPH + H+ (R00267, EC 1.1.1.42). Catalysed by isocitrate dehydrogenase: icdA.
(4) 2-Oxoglutarate + Enzyme N6-(lipoyl)lysine => [Dihydrolipoyllysine-residue succinyltransferase] S-succinyldihydrolipoyllysine. 2-Oxoglutarate + Thiamin diphosphate <=> 3-Carboxy-1-hydroxypropyl-ThPP + CO2 (R00621, EC 1.2.4.2). Catalysed by 2-oxoglutarate dehydrogenase E1 component: sucA (Ach5_25210). Then: 3-Carboxy-1-hydroxypropyl-ThPP + Enzyme N6-(lipoyl)lysine <=> [Dihydrolipoyllysine-residue succinyltransferase] S-succinyldihydrolipoyllysine + Thiamin diphosphate (R03316, EC 1.2.4.2). Catalysed by 2-oxoglutarate dehydrogenase E1 component: sucA. Alternatively: 2-Oxoglutarate + Enzyme N6-(lipoyl)lysine <=> [Dihydrolipoyllysine-residue succinyltransferase] S-succinyldihydrolipoyllysine + CO2 (R01700, EC 1.2.4.2). Catalysed by 2-oxoglutarate dehydrogenase E1 component: sucA.
(5) [Dihydrolipoyllysine-residue succinyltransferase] S-succinyldihydrolipoyllysine => Succinyl-CoA + Enzyme N6-(dihydrolipoyl)lysine. Succinyl-CoA + Enzyme N6-(dihydrolipoyl)lysine <=> CoA + [Dihydrolipoyllysine-residue succinyltransferase] S-succinyldihydrolipoyllysine (R02570, EC 2.3.1.61). Catalysed by 2-oxoglutarate dehydrogenase E2 component (dihydrolipoamide succinyltransferase): sucB (Ach5_25200).
(6) Enzyme N6-(dihydrolipoyl)lysine => Enzyme N6-(lipoyl)lysine. Enzyme N6-(dihydrolipoyl)lysine + NAD+ <=> Enzyme N6-(lipoyl)lysine + NADH + H+ (R07618, EC 1.8.1.4). Catalysed by dihydrolipoyl dehydrogenase: lpdA (Ach5_13000), lpdA (Ach5_25170).
(7) Succinyl-CoA <=> Succinate. ATP + Succinate + CoA <=> ADP + Orthophosphate + Succinyl-CoA (R00405, EC 6.2.1.5). Catalysed by succinyl-CoA synthetase alpha subunit: sucD (Ach5_25220); succinyl-CoA synthetase beta subunit: sucC (Ach5_25230). Alternatively: Succinyl-CoA + Acetate <=> Acetyl-CoA + Succinate (R10343, EC 2.8.3.18). Catalysed by succinyl-CoA:acetate CoA-transferase: Ach5_03680.
(8) Succinate <=> Fumarate. Quinone + Succinate <=> Hydroquinone + Fumarate (R02164, EC 1.3.5.1). Catalysed by succinate dehydrogenase flavoprotein subunit: sdhA (Ach5_25280); succinate dehydrogenase iron-sulfur subunit: sdhB (Ach5_25270); succinate dehydrogenase cytochrome b subunit: sdhC (Ach5_25300); succinate dehydrogenase membrane anchor subunit: sdhD (Ach5_25290).
(9) Fumarate <=> (S)-Malate. (S)-Malate <=> Fumarate + H2O (R01082, EC 4.2.1.2). Catalysed by fumarate hydratase, class II: fumC (Ach5_15480).
(10) (S)-Malate => Oxaloacetate. (S)-Malate + NAD+ <=> Oxaloacetate + NADH + H+ (R00342, EC 1.1.1.37). Catalysed by malate dehydrogenase: mdh (Ach5_25240). Alternatively: (S)-Malate + Quinone <=> Oxaloacetate + Hydroquinone (R00361, EC 1.1.5.4). Catalysed by malate dehydrogenase (quinone): mqo (Ach5_07290).

[Glycolysis, core module involving three-carbon compounds (module M00002, complete in this genome)]
(1) Glycerone phosphate <=> D-Glyceraldehyde 3-phosphate. D-Glyceraldehyde 3-phosphate <=> Glycerone phosphate (R01015, EC 5.3.1.1). Catalysed by triosephosphate isomerase (TIM): tpiA (Ach5_15520).
(2) D-Glyceraldehyde 3-phosphate <=> 3-Phospho-D-glyceroyl phosphate. D-Glyceraldehyde 3-phosphate + Orthophosphate + NAD+ <=> 3-Phospho-D-glyceroyl phosphate + NADH + H+ (R01061, EC 1.2.1.12). Catalysed by glyceraldehyde 3-phosphate dehydrogenase (phosphorylating): gapA (Ach5_35260).
(3) 3-Phospho-D-glyceroyl phosphate <=> 3-Phospho-D-glycerate. ATP + 3-Phospho-D-glycerate <=> ADP + 3-Phospho-D-glyceroyl phosphate (R01512, EC 2.7.2.3). Catalysed by phosphoglycerate kinase: pgk (Ach5_35290).
(4) 3-Phospho-D-glycerate <=> 2-Phospho-D-glycerate. 2-Phospho-D-glycerate <=> 3-Phospho-D-glycerate (R01518, EC 5.4.2.11, 5.4.2.12). Catalysed by 2,3-bisphosphoglycerate-independent phosphoglycerate mutase: pgm (Ach5_33290); 2,3-bisphosphoglycerate-dependent phosphoglycerate mutase: Ach5_22200.
(5) 2-Phospho-D-glycerate <=> Phosphoenolpyruvate. 2-Phospho-D-glycerate <=> Phosphoenolpyruvate + H2O (R00658, EC 4.2.1.11). Catalysed by enolase 1/2/3: eno (Ach5_12940).
(6) Phosphoenolpyruvate => Pyruvate. ATP + Pyruvate <=> ADP + Phosphoenolpyruvate (R00200, EC 2.7.1.40). Catalysed by pyruvate kinase: pykA (Ach5_35540).

[Glyoxylate cycle (module M00012, complete in this genome)]
(1) Acetyl-CoA + Oxaloacetate <=> Citrate. Reaction R00351 (cisY), as in step 1 of module M00009.
(2) Citrate => cis-Aconitate. Reaction R01325 (acnB, acnA), as in step 2 of module M00009.
(3) cis-Aconitate => Isocitrate. Reaction R01900 (acnB, acnA), as in step 2 of module M00009.
(4) Isocitrate => Glyoxylate. Isocitrate <=> Succinate + Glyoxylate (R00479, EC 4.1.3.1). Catalysed by isocitrate/methylisocitrate lyase: aceA (Ach5_05320).
(5) Acetyl-CoA + Glyoxylate <=> (S)-Malate. (S)-Malate + CoA <=> Acetyl-CoA + H2O + Glyoxylate (R00472, EC 2.3.3.9). Catalysed by malate synthase: glcB (Ach5_00470).
(6) (S)-Malate <=> Oxaloacetate. Reaction R00342 (mdh), as in step 10 of module M00009.

[Entner-Doudoroff pathway, glucose-6P => glyceraldehyde-3P + pyruvate (module M00008, complete in this genome)]
(1) beta-D-Glucose 6-phosphate => D-Glucono-1,5-lactone 6-phosphate. Reaction R02736 (zwf, Ach5_28590), as in step 1 of module M00004.
(2) D-Glucono-1,5-lactone 6-phosphate => 6-Phospho-D-gluconate. Reaction R02035 (pgl), as in step 2 of module M00004.
(3) 6-Phospho-D-gluconate => 2-Dehydro-3-deoxy-6-phospho-D-gluconate. 6-Phospho-D-gluconate <=> 2-Dehydro-3-deoxy-6-phospho-D-gluconate + H2O (R02036, EC 4.2.1.12). Catalysed by phosphogluconate dehydratase: Ach5_05220, edd (Ach5_51810).
(4) 2-Dehydro-3-deoxy-6-phospho-D-gluconate <=> D-Glyceraldehyde 3-phosphate + Pyruvate (R05605, EC 4.1.2.14). Catalysed by 2-dehydro-3-deoxyphosphogluconate aldolase / (4S)-4-hydroxy-2-oxoglutarate aldolase: kdgA (Ach5_41900).

[Glycine cleavage system (module M00621, complete in this genome)]
(1) Glycine + Lipoylprotein <=> [Protein]-S8-aminomethyldihydrolipoyllysine + CO2 (R03425, EC 1.4.4.2). Catalysed by glycine cleavage system P protein (glycine dehydrogenase): gcvP (Ach5_13280).
(2) [Protein]-S8-aminomethyldihydrolipoyllysine + Tetrahydrofolate <=> Dihydrolipoylprotein + 5,10-Methylenetetrahydrofolate + Ammonia (R04125, EC 2.1.2.10). Catalysed by glycine cleavage system T protein (aminomethyltransferase): gcvT (Ach5_13300).
(3) Dihydrolipoylprotein => Lipoylprotein. Dihydrolipoylprotein + NAD+ <=> Lipoylprotein + NADH + H+ (R03815, EC 1.8.1.4). Catalysed by dihydrolipoyl dehydrogenase: lpdA.
(4) From the substrate of step 2: Glycine + Tetrahydrofolate => Ammonia + 5,10-Methylenetetrahydrofolate. Glycine + Tetrahydrofolate + NAD+ <=> 5,10-Methylenetetrahydrofolate + Ammonia + CO2 + NADH + H+ (R01221, EC 1.4.1.27). Catalysed by glycine cleavage system P protein (glycine dehydrogenase): gcvP; dihydrolipoyl dehydrogenase: lpdA; glycine cleavage system T protein (aminomethyltransferase): gcvT; glycine cleavage system H protein: gcvH (Ach5_13290).

[Serine biosynthesis, glycerate-3P => serine (module M00020, complete in this genome)]
(1) 3-Phospho-D-glycerate => 3-Phosphonooxypyruvate. 3-Phospho-D-glycerate + NAD+ <=> 3-Phosphonooxypyruvate + NADH + H+ (R01513, EC 1.1.1.95). Catalysed by D-3-phosphoglycerate dehydrogenase / 2-oxoglutarate reductase: serA (Ach5_34950).
(2) 3-Phosphonooxypyruvate => O-Phospho-L-serine. O-Phospho-L-serine + 2-Oxoglutarate <=> 3-Phosphonooxypyruvate + L-Glutamate (R04173, EC 2.6.1.52). Catalysed by phosphoserine aminotransferase: serC (Ach5_34960).
(3) O-Phospho-L-serine => L-Serine. O-Phospho-L-serine + H2O <=> L-Serine + Orthophosphate (R00582, EC 3.1.3.3). Catalysed by phosphoserine phosphatase: serB (Ach5_19270).

[Propanoyl-CoA metabolism, propanoyl-CoA => succinyl-CoA (module M00741, complete in this genome)]
(1) Propanoyl-CoA => (S)-Methylmalonyl-CoA. ATP + Propanoyl-CoA + HCO3- <=> ADP + Orthophosphate + (S)-Methylmalonyl-CoA (R01859, EC 6.4.1.3). Catalysed by propionyl-CoA carboxylase alpha subunit: pccA (Ach5_34290); propionyl-CoA carboxylase beta subunit: pccB (Ach5_34330); acetyl-CoA/propionyl-CoA/long-chain acyl-CoA carboxylase, biotin carboxylase, biotin carboxyl carrier protein: Ach5_36930.
(2) (S)-Methylmalonyl-CoA => (R)-Methylmalonyl-CoA. (R)-Methylmalonyl-CoA <=> (S)-Methylmalonyl-CoA (R02765, EC 5.1.99.1). Catalysed by methylmalonyl-CoA/ethylmalonyl-CoA epimerase: gloA (Ach5_34270).
(3) (R)-Methylmalonyl-CoA <=> Succinyl-CoA (R00833, EC 5.4.99.2). Catalysed by methylmalonyl-CoA mutase: mutA (Ach5_34280).

[Cysteine biosynthesis, serine => cysteine (module M00021, complete in this genome)]
(1) L-Serine => O-Acetyl-L-serine. L-Serine + Acetyl-CoA <=> O-Acetyl-L-serine + CoA (R00586, EC 2.3.1.30). Catalysed by serine O-acetyltransferase: cysE (Ach5_15110).
(2) O-Acetyl-L-serine + Hydrogen sulfide => L-Cysteine. O-Acetyl-L-serine + Hydrogen sulfide <=> L-Cysteine + Acetate (R00897, EC 2.5.1.47). Catalysed by cysteine synthase: cysK (Ach5_02880), cysK (Ach5_11200).

[CAM (Crassulacean acid metabolism), light (module M00169, complete in this genome)]
(1) (S)-Malate <=> Pyruvate + CO2. (S)-Malate + NADP+ <=> Pyruvate + CO2 + NADPH + H+ (R00216, EC 1.1.1.40). Catalysed by malate dehydrogenase (oxaloacetate-decarboxylating)(NADP+): Ach5_15800, maeB (Ach5_32080).
(2) Pyruvate => Phosphoenolpyruvate. ATP + Pyruvate + Orthophosphate <=> AMP + Phosphoenolpyruvate + Diphosphate (R00206, EC 2.7.9.1). Catalysed by pyruvate, orthophosphate dikinase: ppdK (Ach5_07220).

[Glycolysis (Embden-Meyerhof pathway), glucose => pyruvate (module M00001, partly present)]
(1) alpha-D-Glucose => alpha-D-Glucose 6-phosphate. ATP + alpha-D-Glucose <=> ADP + alpha-D-Glucose 6-phosphate (R01786, EC 2.7.1.2). Catalysed by glucokinase: glk (Ach5_01690). Alternatively: Polyphosphate + alpha-D-Glucose <=> Polyphosphate + alpha-D-Glucose 6-phosphate (R02189, EC 2.7.1.63). Catalysed by polyphosphate glucokinase: Ach5_28580.
(2) alpha-D-Glucose 6-phosphate <=> D-Fructose 6-phosphate. Reaction R13199 (pgi), as in step 9 of module M00004.
(3) D-Fructose 6-phosphate => D-Fructose 1,6-bisphosphate. Reaction R00756 or R05805. No gene is listed for this step.
(4) D-Fructose 1,6-bisphosphate <=> Glycerone phosphate + D-Glyceraldehyde 3-phosphate (R01068, EC 4.1.2.13). Catalysed by fructose-bisphosphate aldolase, class I: Ach5_35300.
(5) Glycerone phosphate <=> D-Glyceraldehyde 3-phosphate. Reaction R01015 (tpiA), as in step 1 of module M00002.
(6) D-Glyceraldehyde 3-phosphate <=> 3-Phospho-D-glyceroyl phosphate. Reaction R01061 (gapA), as in step 2 of module M00002.
(7) 3-Phospho-D-glyceroyl phosphate <=> 3-Phospho-D-glycerate. Reaction R01512 (pgk), as in step 3 of module M00002.
(8) 3-Phospho-D-glycerate <=> 2-Phospho-D-glycerate. Reaction R01518 (pgm, Ach5_22200), as in step 4 of module M00002.
(9) 2-Phospho-D-glycerate <=> Phosphoenolpyruvate. Reaction R00658 (eno), as in step 5 of module M00002.
(10) Phosphoenolpyruvate => Pyruvate. Reaction R00200 (pykA), as in step 6 of module M00002.

[Further reactions]
* Acetyl-CoA => Malonyl-CoA. ATP + Acetyl-CoA + HCO3- <=> ADP + Orthophosphate + Malonyl-CoA (R00742, EC 6.4.1.2). Catalysed by acetyl-CoA carboxylase, biotin carboxylase subunit: accC (Ach5_12280), accC (Ach5_37160); acetyl-CoA carboxylase carboxyl transferase subunit alpha: accA (Ach5_34780); acetyl-CoA carboxylase carboxyl transferase subunit beta: accD (Ach5_00200); acetyl-CoA carboxylase biotin carboxyl carrier protein: accB (Ach5_12290), accB (Ach5_37150); acetyl-CoA/propionyl-CoA/long-chain acyl-CoA carboxylase, biotin carboxylase, biotin carboxyl carrier protein: Ach5_36930.
* 3-Hydroxypropionyl-CoA => Propenoyl-CoA. 3-Hydroxypropionyl-CoA <=> Propenoyl-CoA + H2O (R03045, EC 4.2.1.17). Catalysed by 3-hydroxyacyl-CoA dehydrogenase / enoyl-CoA hydratase / 3-hydroxybutyryl-CoA epimerase: fadB (Ach5_04300).
* Crotonoyl-CoA <=> (S)-3-Hydroxybutanoyl-CoA. (S)-3-Hydroxybutanoyl-CoA <=> Crotonoyl-CoA + H2O (R03026, EC 4.2.1.17). Catalysed by 3-hydroxyacyl-CoA dehydrogenase / enoyl-CoA hydratase / 3-hydroxybutyryl-CoA epimerase: fadB.
* (S)-3-Hydroxybutanoyl-CoA <=> Acetoacetyl-CoA. (S)-3-Hydroxybutanoyl-CoA + NAD+ <=> Acetoacetyl-CoA + NADH + H+ (R01975, EC 1.1.1.35). Catalysed by 3-hydroxyacyl-CoA dehydrogenase / enoyl-CoA hydratase / 3-hydroxybutyryl-CoA epimerase: fadB.
* Acetoacetyl-CoA <=> Acetyl-CoA. 2 Acetyl-CoA <=> CoA + Acetoacetyl-CoA (R00238, EC 2.3.1.9). Catalysed by acetyl-CoA C-acetyltransferase: Ach5_04290, phbA (Ach5_26520), acaB (Ach5_27820), atoB (Ach5_33340), Ach5_48330.
* Acetoacetyl-CoA <=> (R)-3-Hydroxybutanoyl-CoA. (R)-3-Hydroxybutanoyl-CoA + NADP+ <=> Acetoacetyl-CoA + NADPH + H+ (R01977, EC 1.1.1.36). Catalysed by acetoacetyl-CoA reductase: phbB (Ach5_26530).
* (2S)-Ethylmalonyl-CoA <=> (2R)-Ethylmalonyl-CoA (R09979, EC 5.1.99.1). Catalysed by methylmalonyl-CoA/ethylmalonyl-CoA epimerase: gloA.
* D-Erythrose 4-phosphate + Glycerone phosphate => Sedoheptulose 1,7-bisphosphate. Sedoheptulose 1,7-bisphosphate <=> Glycerone phosphate + D-Erythrose 4-phosphate (R01829, EC 4.1.2.13). Catalysed by fructose-bisphosphate aldolase, class I: Ach5_35300.
* Pyruvate => Oxaloacetate. ATP + Pyruvate + HCO3- <=> ADP + Orthophosphate + Oxaloacetate (R00344, EC 6.4.1.1). Catalysed by pyruvate carboxylase: pycA (Ach5_26110).
* Hydrogen peroxide => Oxygen. 2 Hydrogen peroxide <=> Oxygen + 2 H2O (R00009, EC 1.11.1.6). Catalysed by catalase: catE (Ach5_44480).
* Glycine => L-Serine. 5,10-Methylenetetrahydrofolate + Glycine + H2O <=> Tetrahydrofolate + L-Serine (R00945, EC 2.1.2.1). Catalysed by glycine hydroxymethyltransferase: Ach5_10800, Ach5_40930.
* D-Glycerate => 2-Phospho-D-glycerate. D-Glycerate + ATP <=> 2-Phospho-D-glycerate + ADP (R08572, EC 2.7.1.165). Catalysed by glycerate 2-kinase: ttuD (Ach5_30780).
* Acetate <=> Acetyl phosphate. ATP + Acetate <=> ADP + Acetyl phosphate (R00315, EC 2.7.2.1). Catalysed by acetate kinase: Ach5_49700.
* Acetate => Acetyl-CoA. ATP + Acetate + CoA <=> AMP + Diphosphate + Acetyl-CoA (R00235, EC 6.2.1.1). Catalysed by acetyl-CoA synthetase: acs (Ach5_26290), Ach5_48360.
* 10-Formyltetrahydrofolate => 5,10-Methenyltetrahydrofolate. 5,10-Methenyltetrahydrofolate + H2O <=> 10-Formyltetrahydrofolate + H+ (R01655, EC 3.5.4.9). Catalysed by methylenetetrahydrofolate dehydrogenase (NADP+) / methenyltetrahydrofolate cyclohydrolase: folD (Ach5_05130).
* 5,10-Methenyltetrahydrofolate => 5,10-Methylenetetrahydrofolate. 5,10-Methylenetetrahydrofolate + NADP+ <=> 5,10-Methenyltetrahydrofolate + NADPH (R01220, EC 1.5.1.5). Catalysed by methylenetetrahydrofolate dehydrogenase (NADP+) / methenyltetrahydrofolate cyclohydrolase: folD.
* 5,10-Methylenetetrahydrofolate => 5-Methyltetrahydrofolate. 5-Methyltetrahydrofolate + NAD+ <=> 5,10-Methylenetetrahydrofolate + NADH + H+ (R07168, EC 1.5.1.54). Catalysed by methylenetetrahydrofolate reductase (NADH): metF (Ach5_16910), metF (Ach5_20080).
* Propanoyl-CoA => Propenoyl-CoA. Electron-transferring flavoprotein + Propanoyl-CoA <=> Reduced electron-transferring flavoprotein + Propenoyl-CoA (R04432, EC 1.3.8.1). Catalysed by butyryl-CoA dehydrogenase: mmgC (Ach5_33330).
* 3-Oxopropanoate => Acetyl-CoA. 3-Oxopropanoate + CoA + NAD+ <=> Acetyl-CoA + CO2 + NADH + H+ (R00705, EC 1.2.1.18, 1.2.1.27). Catalysed by malonate-semialdehyde dehydrogenase (acetylating) / methylmalonate-semialdehyde dehydrogenase: mmsA (Ach5_01870).
* 3-Oxopropanoate => Acetyl-CoA. 3-Oxopropanoate + CoA + NADP+ <=> Acetyl-CoA + CO2 + NADPH + H+ (R00706, EC 1.2.1.18). Catalysed by malonate-semialdehyde dehydrogenase (acetylating) / methylmalonate-semialdehyde dehydrogenase: mmsA.
* 2-Dehydro-3-deoxy-D-gluconate => 2-Dehydro-3-deoxy-6-phospho-D-gluconate. ATP + 2-Dehydro-3-deoxy-D-gluconate <=> ADP + 2-Dehydro-3-deoxy-6-phospho-D-gluconate (R01541, EC 2.7.1.45). Catalysed by 2-dehydro-3-deoxygluconokinase: kdgK (Ach5_21720).
* Oxaloacetate => Phosphoenolpyruvate. ATP + Oxaloacetate <=> ADP + Phosphoenolpyruvate + CO2 (R00341, EC 4.1.1.49). Catalysed by phosphoenolpyruvate carboxykinase (ATP): pckA (Ach5_00340).
* D-Ribose 5-phosphate <=> 5-Phospho-alpha-D-ribose 1-diphosphate. ATP + D-Ribose 5-phosphate <=> AMP + 5-Phospho-alpha-D-ribose 1-diphosphate (R01049, EC 2.7.6.1). Catalysed by ribose-phosphate pyrophosphokinase: prsA (Ach5_20950).
* (Z)-But-2-ene-1,2,3-tricarboxylate <=> (2S,3R)-3-Hydroxybutane-1,2,3-tricarboxylate. (2S,3R)-3-Hydroxybutane-1,2,3-tricarboxylate <=> (Z)-But-2-ene-1,2,3-tricarboxylate + H2O (R04425, EC 4.2.1.99). Catalysed by aconitate hydratase 2 / 2-methylisocitrate dehydratase: acnB; aconitate hydratase A / 2-methylisocitrate dehydratase: acnA.
* Pyruvate => Acetyl-CoA. Pyruvate + CoA + NAD+ <=> Acetyl-CoA + CO2 + NADH + H+ (R00209, EC 1.2.1.104). Catalysed by pyruvate dehydrogenase E1 component subunit alpha: pdhA (Ach5_12960); pyruvate dehydrogenase E1 component subunit beta: pdhB (Ach5_12970); dihydrolipoyl dehydrogenase: lpdA; pyruvate dehydrogenase E2 component (dihydrolipoyllysine-residue acetyltransferase): aceF (Ach5_12980).
* Butanoyl-CoA => Crotonoyl-CoA. Butanoyl-CoA + FAD <=> FADH2 + Crotonoyl-CoA (R01175, EC 1.3.8.1). Catalysed by butyryl-CoA dehydrogenase: mmgC.
* (S)-3-Hydroxybutanoyl-CoA <=> Acetoacetyl-CoA. (S)-3-Hydroxybutanoyl-CoA + NADP+ <=> Acetoacetyl-CoA + NADPH + H+ (R01976, EC 1.1.1.157). Catalysed by 3-hydroxybutyryl-CoA dehydrogenase: hbdA (Ach5_34440).
* 2-Oxoglutarate => Succinyl-CoA. 2-Oxoglutarate + CoA + NAD+ <=> Succinyl-CoA + CO2 + NADH + H+ (R08549, EC 1.2.1.105). Catalysed by 2-oxoglutarate dehydrogenase E1 component: sucA; dihydrolipoyl dehydrogenase: lpdA; 2-oxoglutarate dehydrogenase E2 component (dihydrolipoamide succinyltransferase): sucB.
* alpha-D-Glucose 6-phosphate <=> beta-D-Fructose 6-phosphate (R02740, EC 5.3.1.9). Catalysed by glucose-6-phosphate isomerase: pgi.
* L-Serine => Ammonia + Pyruvate. L-Serine <=> Pyruvate + Ammonia (R00220, EC 4.3.1.17, 4.3.1.19). Catalysed by L-serine dehydratase: sdaA (Ach5_16850); threonine dehydratase: ilvA (Ach5_11070), ilvA (Ach5_26190), tdcB (Ach5_44910).
* Formate => CO2. Formate + NAD+ <=> H+ + CO2 + NADH (R00519, EC 1.17.1.9). Catalysed by formate dehydrogenase major subunit: fdhF (Ach5_44310); formate dehydrogenase iron-sulfur subunit: nuoF (Ach5_44300); formate dehydrogenase subunit delta: fdsD (Ach5_44320); formate dehydrogenase subunit gamma: nuoE (Ach5_44290).
* D-Gluconic acid => 6-Phospho-D-gluconate. ATP + D-Gluconic acid <=> ADP + 6-Phospho-D-gluconate (R01737, EC 2.7.1.12). Catalysed by gluconokinase: gntK (Ach5_01790).
* Formaldehyde => Formate. S-Formylglutathione + H2O <=> Formate + Glutathione (R00527, EC 3.1.2.12). Catalysed by S-formylglutathione hydrolase: fghA (Ach5_13420).
* Formaldehyde => Formate. Formaldehyde + NAD+ + H2O <=> Formate + NADH + H+ (R00604, EC 1.2.1.46). Catalysed by glutathione-independent formaldehyde dehydrogenase: fdhA (Ach5_15070).
* Formaldehyde => Formate. S-(Hydroxymethyl)glutathione + NAD+ <=> S-Formylglutathione + NADH + H+ (R06983, EC 1.1.1.284). Catalysed by S-(hydroxymethyl)glutathione dehydrogenase / alcohol dehydrogenase: adhC (Ach5_16000).
* D-Glucono-1,5-lactone => D-Gluconic acid. D-Glucono-1,5-lactone + H2O <=> D-Gluconic acid (R01519, EC 3.1.1.17). Catalysed by gluconolactonase: Ach5_38100.

[Modules complete in this genome]
* Serine biosynthesis, glycerate-3P => serine (M00020)
* Cysteine biosynthesis, serine => cysteine (M00021)
* Citrate cycle, first carbon oxidation, oxaloacetate => 2-oxoglutarate (M00010)
* Citrate cycle, second carbon oxidation, 2-oxoglutarate => oxaloacetate (M00011)
* Glyoxylate cycle (M00012)
* Glycolysis, core module involving three-carbon compounds (M00002)
* Pentose phosphate pathway (Pentose phosphate cycle) (M00004)
* PRPP biosynthesis, ribose-5P => PRPP (M00005)
* Pentose phosphate pathway, oxidative phase, glucose-6P => ribulose-5P (M00006)
* Pentose phosphate pathway, non-oxidative phase, fructose-6P => ribose-5P (M00007)
* Entner-Doudoroff pathway, glucose-6P => glyceraldehyde-3P + pyruvate (M00008)
* Citrate cycle (TCA cycle, Krebs cycle) (M00009)
* Propanoyl-CoA metabolism, propanoyl-CoA => succinyl-CoA (M00741)
* Glycine cleavage system (M00621)
* Pyruvate oxidation, pyruvate => acetyl-CoA (M00307)
* CAM (Crassulacean acid metabolism), light (M00169)
